Biotin metabolism in an organism or community that the file does not name
Subsystem of myb71_corrected (jotech/gapseq), a genome-scale metabolic model of an organism or community that the file does not name. It holds 4 reactions and 4 genes.
The model file names no subsystems; reactions are grouped by the subsystem or pathway that their identifiers have in BiGG, VMH, KEGG or MetaCyc, so a group may be only a fragment of its pathway.

1. Biotin sulfoxide reductase
   NADPH + H+ + d-biotin d-sulfoxide <-> H2O + NADP + BIOT  (cytosol_0)
   Genes: fig|6666666.289771.peg.3735

2. 6 Carboxyhexanoyl CoA L alanine C carboxyhexanoyltransferase decarboxylating, EC 2.3.1.47
   L-Alanine + H+ + Pimeloyl-CoA -> CoA + CO2 + 8-Amino-7-oxononanoate  (cytosol_0)
   Genes: fig|6666666.289771.peg.4943

3. S-Adenosyl-L-methionine:8-amino-7-oxononanoate aminotransferase, EC 2.6.1.62
   S-Adenosyl-L-methionine + 8-Amino-7-oxononanoate <-> 7-8-Diaminononanoate + S-Adenosyl-4-methylthio-2-oxobutanoate  (cytosol_0)
   Genes: fig|6666666.289771.peg.4945

4. 7,8-Diaminononanoate:carbon-dioxide cyclo-ligase, EC 6.3.3.3
   ATP + CO2 + 7-8-Diaminononanoate -> ADP + Phosphate + 3 H+ + Dethiobiotin  (cytosol_0)
   Genes: fig|6666666.289771.peg.4944